Pathway: Biosynthesis of amino acids - Diaphorobacter sp. HDW4A
KEGG pathway dih01230
Organism: Diaphorobacter sp. HDW4A (Prokaryotes > Bacteria > Betaproteobacteria > Diaphorobacter)
Derived from the reference map by orthology, which does not show that the pathway is active here.
Class: Pathway map

[Valine/isoleucine biosynthesis, pyruvate => valine / 2-oxobutanoate => isoleucine (module M00019, complete in this genome)]
1. Pyruvate => (S)-2-Acetolactate. (S)-2-Acetolactate + CO2 <=> 2 Pyruvate (R00226, EC 2.2.1.6). Catalysed by acetolactate synthase I/II/III large subunit: G7047_04210, G7047_04645, G7047_07560, G7047_23115, G7047_25035; acetolactate synthase I/III small subunit: ilvN (G7047_07565).
2. (S)-2-Acetolactate <=> 3-Hydroxy-3-methyl-2-oxobutanoic acid (R05071, EC 1.1.1.86). Catalysed by ketol-acid reductoisomerase: ilvC (G7047_07570).
3. 3-Hydroxy-3-methyl-2-oxobutanoic acid => (R)-2,3-Dihydroxy-3-methylbutanoate. (R)-2,3-Dihydroxy-3-methylbutanoate + NADP+ <=> 3-Hydroxy-3-methyl-2-oxobutanoic acid + NADPH + H+ (R04440, EC 1.1.1.86). Catalysed by ketol-acid reductoisomerase: ilvC.
* Alternative to steps 2-3: (S)-2-Acetolactate => (R)-2,3-Dihydroxy-3-methylbutanoate. (R)-2,3-Dihydroxy-3-methylbutanoate + NADP+ <=> (S)-2-Acetolactate + NADPH + H+ (R04439, EC 1.1.1.86). Catalysed by ketol-acid reductoisomerase: ilvC.
4. (R)-2,3-Dihydroxy-3-methylbutanoate => 3-Methyl-2-oxobutanoic acid. (R)-2,3-Dihydroxy-3-methylbutanoate <=> 3-Methyl-2-oxobutanoic acid + H2O (R04441, EC 4.2.1.9). Catalysed by dihydroxy-acid dehydratase: ilvD (G7047_03330), ilvD (G7047_04880).
5. 3-Methyl-2-oxobutanoic acid <=> L-Valine. L-Valine + 2-Oxoglutarate <=> 3-Methyl-2-oxobutanoic acid + L-Glutamate (R01214, EC 2.6.1.42). Catalysed by branched-chain amino acid aminotransferase: G7047_25060.
6. New starting compound: 2-Oxobutanoate => (S)-2-Aceto-2-hydroxybutanoate. Pyruvate + 2-Oxobutanoate <=> (S)-2-Aceto-2-hydroxybutanoate + CO2 (R08648, EC 2.2.1.6). Catalysed by acetolactate synthase I/II/III large subunit: G7047_04210, G7047_04645, G7047_07560, G7047_23115, G7047_25035; acetolactate synthase I/III small subunit: ilvN.
7. (S)-2-Aceto-2-hydroxybutanoate <=> (R)-3-Hydroxy-3-methyl-2-oxopentanoate (R05069, EC 1.1.1.86). Catalysed by ketol-acid reductoisomerase: ilvC.
8. (R)-3-Hydroxy-3-methyl-2-oxopentanoate => (R)-2,3-Dihydroxy-3-methylpentanoate. (R)-2,3-Dihydroxy-3-methylpentanoate + NADP+ <=> (R)-3-Hydroxy-3-methyl-2-oxopentanoate + NADPH + H+ (R05068, EC 1.1.1.86). Catalysed by ketol-acid reductoisomerase: ilvC.
9. (R)-2,3-Dihydroxy-3-methylpentanoate => (S)-3-Methyl-2-oxopentanoic acid. (R)-2,3-Dihydroxy-3-methylpentanoate <=> (S)-3-Methyl-2-oxopentanoic acid + H2O (R05070, EC 4.2.1.9). Catalysed by dihydroxy-acid dehydratase: ilvD.
10. (S)-3-Methyl-2-oxopentanoic acid <=> L-Isoleucine. L-Isoleucine + 2-Oxoglutarate <=> (S)-3-Methyl-2-oxopentanoic acid + L-Glutamate (R02199, EC 2.6.1.42). Catalysed by branched-chain amino acid aminotransferase: G7047_25060.

[Lysine biosynthesis, succinyl-DAP pathway, aspartate => lysine (module M00016, complete in this genome)]
1. L-Aspartate => 4-Phospho-L-aspartate. ATP + L-Aspartate <=> ADP + 4-Phospho-L-aspartate (R00480, EC 2.7.2.4). Catalysed by aspartate kinase: G7047_05270.
2. 4-Phospho-L-aspartate => L-Aspartate 4-semialdehyde. L-Aspartate 4-semialdehyde + Orthophosphate + NADP+ <=> 4-Phospho-L-aspartate + NADPH + H+ (R02291, EC 1.2.1.11). Catalysed by aspartate-semialdehyde dehydrogenase: asd (G7047_01360).
3. L-Aspartate 4-semialdehyde => (2S,4S)-4-Hydroxy-2,3,4,5-tetrahydrodipicolinate. L-Aspartate 4-semialdehyde + Pyruvate <=> (2S,4S)-4-Hydroxy-2,3,4,5-tetrahydrodipicolinate + H2O (R10147, EC 4.3.3.7). Catalysed by 4-hydroxy-tetrahydrodipicolinate synthase: dapA (G7047_01555), G7047_08825, G7047_16150.
4. (2S,4S)-4-Hydroxy-2,3,4,5-tetrahydrodipicolinate => 2,3,4,5-Tetrahydrodipicolinate. 2,3,4,5-Tetrahydrodipicolinate + NAD+ + H2O <=> (2S,4S)-4-Hydroxy-2,3,4,5-tetrahydrodipicolinate + NADH + H+ (R04198, EC 1.17.1.8). Catalysed by 4-hydroxy-tetrahydrodipicolinate reductase: dapB (G7047_26735). Alternatively: 2,3,4,5-Tetrahydrodipicolinate + NADP+ + H2O <=> (2S,4S)-4-Hydroxy-2,3,4,5-tetrahydrodipicolinate + NADPH + H+ (R04199, EC 1.17.1.8). Catalysed by 4-hydroxy-tetrahydrodipicolinate reductase: dapB.
5. 2,3,4,5-Tetrahydrodipicolinate => N-Succinyl-2-L-amino-6-oxoheptanedioate. Succinyl-CoA + 2,3,4,5-Tetrahydrodipicolinate + H2O <=> CoA + N-Succinyl-2-L-amino-6-oxoheptanedioate (R04365, EC 2.3.1.117). Catalysed by 2,3,4,5-tetrahydropyridine-2,6-dicarboxylate N-succinyltransferase: dapD (G7047_09325).
6. N-Succinyl-2-L-amino-6-oxoheptanedioate => N-Succinyl-LL-2,6-diaminoheptanedioate. N-Succinyl-LL-2,6-diaminoheptanedioate + 2-Oxoglutarate <=> N-Succinyl-2-L-amino-6-oxoheptanedioate + L-Glutamate (R04475, EC 2.6.1.17). Catalysed by acetylornithine/N-succinyldiaminopimelate aminotransferase: G7047_15605; N-succinyldiaminopimelate aminotransferase: G7047_09330.
7. N-Succinyl-LL-2,6-diaminoheptanedioate => LL-2,6-Diaminoheptanedioate. N-Succinyl-LL-2,6-diaminoheptanedioate + H2O <=> Succinate + LL-2,6-Diaminoheptanedioate (R02734, EC 3.5.1.18). Catalysed by succinyl-diaminopimelate desuccinylase: dapE (G7047_09315).
8. LL-2,6-Diaminoheptanedioate <=> meso-2,6-Diaminoheptanedioate (R02735, EC 5.1.1.7). Catalysed by diaminopimelate epimerase: dapF (G7047_27785).
9. meso-2,6-Diaminoheptanedioate => L-Lysine. meso-2,6-Diaminoheptanedioate <=> L-Lysine + CO2 (R00451, EC 4.1.1.20). Catalysed by diaminopimelate decarboxylase: lysA (G7047_28995).

[Shikimate pathway, phosphoenolpyruvate + erythrose-4P => chorismate (module M00022, complete in this genome)]
1. Phosphoenolpyruvate + D-Erythrose 4-phosphate => 2-Dehydro-3-deoxy-D-arabino-heptonate 7-phosphate. Phosphoenolpyruvate + D-Erythrose 4-phosphate + H2O <=> 2-Dehydro-3-deoxy-D-arabino-heptonate 7-phosphate + Orthophosphate (R01826, EC 2.5.1.54). Catalysed by 3-deoxy-7-phosphoheptulonate synthase: G7047_23750, G7047_28085.
2. 2-Dehydro-3-deoxy-D-arabino-heptonate 7-phosphate => 3-Dehydroquinate. 2-Dehydro-3-deoxy-D-arabino-heptonate 7-phosphate <=> 3-Dehydroquinate + Orthophosphate (R03083, EC 4.2.3.4). Catalysed by 3-dehydroquinate synthase: aroB (G7047_18125).
3. 3-Dehydroquinate => 3-Dehydroshikimate. 3-Dehydroquinate <=> 3-Dehydroshikimate + H2O (R03084, EC 4.2.1.10). Catalysed by 3-dehydroquinate dehydratase II: aroQ (G7047_05095).
4. 3-Dehydroshikimate => Shikimate. Shikimate + NADP+ <=> 3-Dehydroshikimate + NADPH + H+ (R02413, EC 1.1.1.25). Catalysed by shikimate dehydrogenase: aroE (G7047_28050).
5. Shikimate => Shikimate 3-phosphate. ATP + Shikimate <=> ADP + Shikimate 3-phosphate (R02412, EC 2.7.1.71). Catalysed by shikimate kinase: G7047_24780.
6. Shikimate 3-phosphate => 5-O-(1-Carboxyvinyl)-3-phosphoshikimate. Phosphoenolpyruvate + Shikimate 3-phosphate <=> Orthophosphate + 5-O-(1-Carboxyvinyl)-3-phosphoshikimate (R03460, EC 2.5.1.19). Catalysed by 3-phosphoshikimate 1-carboxyvinyltransferase: G7047_13885.
7. 5-O-(1-Carboxyvinyl)-3-phosphoshikimate => Chorismate. 5-O-(1-Carboxyvinyl)-3-phosphoshikimate <=> Chorismate + Orthophosphate (R01714, EC 4.2.3.5). Catalysed by chorismate synthase: aroC (G7047_06415).

[Histidine biosynthesis, PRPP => histidine (module M00026, complete in this genome)]
1. 5-Phospho-alpha-D-ribose 1-diphosphate => 1-(5-Phospho-D-ribosyl)-ATP. 1-(5-Phospho-D-ribosyl)-ATP + Diphosphate <=> ATP + 5-Phospho-alpha-D-ribose 1-diphosphate (R01071, EC 2.4.2.17). Catalysed by ATP phosphoribosyltransferase: G7047_17415; ATP phosphoribosyltransferase regulatory subunit: G7047_02190.
2. 1-(5-Phospho-D-ribosyl)-ATP => Phosphoribosyl-AMP. 1-(5-Phospho-D-ribosyl)-ATP + H2O <=> Phosphoribosyl-AMP + Diphosphate (R04035, EC 3.6.1.31). Catalysed by phosphoribosyl-ATP pyrophosphohydrolase: G7047_17350.
3. Phosphoribosyl-AMP => 5-(5-Phospho-D-ribosylaminoformimino)-1-(5-phosphoribosyl)-imidazole-4-carboxamide. Phosphoribosyl-AMP + H2O <=> 5-(5-Phospho-D-ribosylaminoformimino)-1-(5-phosphoribosyl)-imidazole-4-carboxamide (R04037, EC 3.5.4.19). Catalysed by phosphoribosyl-AMP cyclohydrolase: hisI (G7047_17355).
4. 5-(5-Phospho-D-ribosylaminoformimino)-1-(5-phosphoribosyl)-imidazole-4-carboxamide <=> N-(5'-Phospho-D-1'-ribulosylformimino)-5-amino-1-(5''-phospho-D-ribosyl)-4-imidazolecarboxamide (R04640, EC 5.3.1.16). Catalysed by phosphoribosylformimino-5-aminoimidazole carboxamide ribotide isomerase: hisA (G7047_17375).
5. N-(5'-Phospho-D-1'-ribulosylformimino)-5-amino-1-(5''-phospho-D-ribosyl)-4-imidazolecarboxamide => D-erythro-1-(Imidazol-4-yl)glycerol 3-phosphate. N-(5'-Phospho-D-1'-ribulosylformimino)-5-amino-1-(5''-phospho-D-ribosyl)-4-imidazolecarboxamide + L-Glutamine <=> D-erythro-1-(Imidazol-4-yl)glycerol 3-phosphate + 1-(5'-Phosphoribosyl)-5-amino-4-imidazolecarboxamide + L-Glutamate (R04558, EC 4.3.2.10). Catalysed by imidazole glycerol-phosphate synthase subunit HisF: hisF (G7047_17360); imidazole glycerol-phosphate synthase subunit HisH: hisH (G7047_17380).
6. D-erythro-1-(Imidazol-4-yl)glycerol 3-phosphate => 3-(Imidazol-4-yl)-2-oxopropyl phosphate. D-erythro-1-(Imidazol-4-yl)glycerol 3-phosphate <=> 3-(Imidazol-4-yl)-2-oxopropyl phosphate + H2O (R03457, EC 4.2.1.19). Catalysed by imidazoleglycerol-phosphate dehydratase: hisB (G7047_17385).
7. 3-(Imidazol-4-yl)-2-oxopropyl phosphate => L-Histidinol phosphate. L-Histidinol phosphate + 2-Oxoglutarate <=> 3-(Imidazol-4-yl)-2-oxopropyl phosphate + L-Glutamate (R03243, EC 2.6.1.9). Catalysed by histidinol-phosphate aminotransferase: G7047_03555, G7047_17390.
8. L-Histidinol phosphate => L-Histidinol. Reaction R03013. No gene is listed for this step.
9. L-Histidinol => L-Histidinal. L-Histidinol + NAD+ <=> L-Histidinal + NADH + H+ (R03012, EC 1.1.1.23). Catalysed by histidinol dehydrogenase: hisD (G7047_17410).
10. L-Histidinal => L-Histidine. L-Histidinal + H2O + NAD+ <=> L-Histidine + NADH + H+ (R01163, EC 1.1.1.23). Catalysed by histidinol dehydrogenase: hisD.

[Tryptophan biosynthesis, chorismate => tryptophan (module M00023, complete in this genome)]
1. Chorismate => Anthranilate. Chorismate + Ammonia <=> Anthranilate + Pyruvate + H2O (R00985, EC 4.1.3.27). Catalysed by anthranilate synthase component I: G7047_20770; anthranilate synthase component II: G7047_20760. Alternatively: Chorismate + L-Glutamine <=> Anthranilate + Pyruvate + L-Glutamate (R00986, EC 4.1.3.27). Catalysed by anthranilate synthase component I: G7047_20770; anthranilate synthase component II: G7047_20760.
2. Anthranilate => N-(5-Phospho-D-ribosyl)anthranilate. N-(5-Phospho-D-ribosyl)anthranilate + Diphosphate <=> Anthranilate + 5-Phospho-alpha-D-ribose 1-diphosphate (R01073, EC 2.4.2.18). Catalysed by anthranilate phosphoribosyltransferase: trpD (G7047_20755).
3. N-(5-Phospho-D-ribosyl)anthranilate <=> 1-(2-Carboxyphenylamino)-1-deoxy-D-ribulose 5-phosphate (R03509, EC 5.3.1.24). Catalysed by phosphoribosylanthranilate isomerase: G7047_01345.
4. 1-(2-Carboxyphenylamino)-1-deoxy-D-ribulose 5-phosphate => Indoleglycerol phosphate. 1-(2-Carboxyphenylamino)-1-deoxy-D-ribulose 5-phosphate <=> Indoleglycerol phosphate + CO2 + H2O (R03508, EC 4.1.1.48). Catalysed by indole-3-glycerol phosphate synthase: trpC (G7047_20750).
5. Indoleglycerol phosphate => L-Tryptophan. L-Serine + Indoleglycerol phosphate <=> L-Tryptophan + D-Glyceraldehyde 3-phosphate + H2O (R02722, EC 4.2.1.20). Catalysed by tryptophan synthase alpha chain: G7047_01335; tryptophan synthase beta chain: trpB (G7047_01340), trpB (G7047_24435).

[Ornithine biosynthesis, glutamate => ornithine (module M00028, complete in this genome)]
1. L-Glutamate => N-Acetyl-L-glutamate. Acetyl-CoA + L-Glutamate <=> CoA + N-Acetyl-L-glutamate (R00259, EC 2.3.1.1). Catalysed by glutamate N-acetyltransferase / amino-acid N-acetyltransferase: argJ (G7047_17165); amino-acid N-acetyltransferase: argA (G7047_11215).
2. N-Acetyl-L-glutamate => N-Acetyl-L-glutamate 5-phosphate. ATP + N-Acetyl-L-glutamate <=> ADP + N-Acetyl-L-glutamate 5-phosphate (R02649, EC 2.7.2.8). Catalysed by acetylglutamate kinase: argB (G7047_19435).
3. N-Acetyl-L-glutamate 5-phosphate => N-Acetyl-L-glutamate 5-semialdehyde. N-Acetyl-L-glutamate 5-semialdehyde + Orthophosphate + NADP+ <=> N-Acetyl-L-glutamate 5-phosphate + NADPH + H+ (R03443, EC 1.2.1.38). Catalysed by N-acetyl-gamma-glutamyl-phosphate reductase: argC (G7047_25870).
4. N-Acetyl-L-glutamate 5-semialdehyde => N-Acetylornithine. N-Acetylornithine + 2-Oxoglutarate <=> N-Acetyl-L-glutamate 5-semialdehyde + L-Glutamate (R02283, EC 2.6.1.11). Catalysed by acetylornithine/N-succinyldiaminopimelate aminotransferase: G7047_15605.
5. N-Acetylornithine => L-Ornithine. N-Acetylornithine + H2O <=> Acetate + L-Ornithine (R00669, EC 3.5.1.16). Catalysed by acetylornithine deacetylase: argE (G7047_03820), G7047_05980, argE (G7047_27705). Alternatively: N-Acetylornithine + L-Glutamate <=> L-Ornithine + N-Acetyl-L-glutamate (R02282, EC 2.3.1.35). Catalysed by glutamate N-acetyltransferase / amino-acid N-acetyltransferase: argJ.

[Glycolysis, core module involving three-carbon compounds (module M00002, complete in this genome)]
1. Glycerone phosphate <=> D-Glyceraldehyde 3-phosphate. D-Glyceraldehyde 3-phosphate <=> Glycerone phosphate (R01015, EC 5.3.1.1). Catalysed by triosephosphate isomerase (TIM): G7047_16470.
2. D-Glyceraldehyde 3-phosphate <=> 3-Phospho-D-glyceroyl phosphate. D-Glyceraldehyde 3-phosphate + Orthophosphate + NAD+ <=> 3-Phospho-D-glyceroyl phosphate + NADH + H+ (R01061, EC 1.2.1.12). Catalysed by glyceraldehyde 3-phosphate dehydrogenase (phosphorylating): gap (G7047_26485).
3. 3-Phospho-D-glyceroyl phosphate <=> 3-Phospho-D-glycerate. ATP + 3-Phospho-D-glycerate <=> ADP + 3-Phospho-D-glyceroyl phosphate (R01512, EC 2.7.2.3). Catalysed by phosphoglycerate kinase: G7047_25830.
4. 3-Phospho-D-glycerate <=> 2-Phospho-D-glycerate. 2-Phospho-D-glycerate <=> 3-Phospho-D-glycerate (R01518, EC 5.4.2.11). Catalysed by 2,3-bisphosphoglycerate-dependent phosphoglycerate mutase: gpmA (G7047_28965); 2,3-bisphosphoglycerate-dependent phosphoglycerate mutase: G7047_19800, G7047_23820.
5. 2-Phospho-D-glycerate <=> Phosphoenolpyruvate. 2-Phospho-D-glycerate <=> Phosphoenolpyruvate + H2O (R00658, EC 4.2.1.11). Catalysed by enolase 1/2/3: eno (G7047_16215).
6. Phosphoenolpyruvate => Pyruvate. ATP + Pyruvate <=> ADP + Phosphoenolpyruvate (R00200, EC 2.7.1.40). Catalysed by pyruvate kinase: pyk (G7047_26595).

[Threonine biosynthesis, aspartate => homoserine => threonine (module M00018, complete in this genome)]
1. L-Aspartate => 4-Phospho-L-aspartate. Reaction R00480 (G7047_05270), as in step 1 of module M00016.
2. 4-Phospho-L-aspartate => L-Aspartate 4-semialdehyde. Reaction R02291 (asd), as in step 2 of module M00016.
3. L-Aspartate 4-semialdehyde => L-Homoserine. L-Homoserine + NAD+ <=> L-Aspartate 4-semialdehyde + NADH + H+ (R01773, EC 1.1.1.3). Catalysed by homoserine dehydrogenase: G7047_01510, G7047_23275. Alternatively: L-Homoserine + NADP+ <=> L-Aspartate 4-semialdehyde + NADPH + H+ (R01775, EC 1.1.1.3). Catalysed by homoserine dehydrogenase: G7047_01510, G7047_23275.
4. L-Homoserine => O-Phospho-L-homoserine. ATP + L-Homoserine <=> ADP + O-Phospho-L-homoserine (R01771, EC 2.7.1.39). Catalysed by homoserine kinase type II: G7047_00930.
5. O-Phospho-L-homoserine => L-Threonine. O-Phospho-L-homoserine + H2O <=> L-Threonine + Orthophosphate (R01466, EC 4.2.3.1). Catalysed by threonine synthase: G7047_01515.

[Pentose phosphate pathway, non-oxidative phase, fructose-6P => ribose-5P (module M00007, complete in this genome)]
1. D-Fructose 6-phosphate + D-Glyceraldehyde 3-phosphate <=> D-Erythrose 4-phosphate + D-Xylulose 5-phosphate (R01067, EC 2.2.1.1). Catalysed by transketolase: tkt (G7047_26490).
2. D-Erythrose 4-phosphate + D-Fructose 6-phosphate <=> Sedoheptulose 7-phosphate + D-Glyceraldehyde 3-phosphate. Sedoheptulose 7-phosphate + D-Glyceraldehyde 3-phosphate <=> D-Erythrose 4-phosphate + D-Fructose 6-phosphate (R08575, EC 2.2.1.2). Catalysed by transaldolase: tal (G7047_18365).
3. Sedoheptulose 7-phosphate + D-Glyceraldehyde 3-phosphate <=> D-Ribose 5-phosphate + D-Xylulose 5-phosphate (R01641, EC 2.2.1.1). Catalysed by transketolase: tkt.
4. D-Xylulose 5-phosphate <=> D-Ribulose 5-phosphate. D-Ribulose 5-phosphate <=> D-Xylulose 5-phosphate (R01529, EC 5.1.3.1). Catalysed by ribulose-phosphate 3-epimerase: rpe (G7047_20795).
5. D-Ribulose 5-phosphate <=> D-Ribose 5-phosphate. D-Ribose 5-phosphate <=> D-Ribulose 5-phosphate (R01056, EC 5.3.1.6). Catalysed by ribose 5-phosphate isomerase A: rpiA (G7047_10445).

[Serine biosynthesis, glycerate-3P => serine (module M00020, complete in this genome)]
1. 3-Phospho-D-glycerate <=> 3-Phosphonooxypyruvate. 3-Phospho-D-glycerate + NAD+ <=> 3-Phosphonooxypyruvate + NADH + H+ (R01513, EC 1.1.1.95). Catalysed by D-3-phosphoglycerate dehydrogenase / 2-oxoglutarate reductase: G7047_08005, serA (G7047_17000).
2. 3-Phosphonooxypyruvate <=> O-Phospho-L-serine. O-Phospho-L-serine + 2-Oxoglutarate <=> 3-Phosphonooxypyruvate + L-Glutamate (R04173, EC 2.6.1.52). Catalysed by phosphoserine aminotransferase: serC (G7047_13870).
3. O-Phospho-L-serine => L-Serine. O-Phospho-L-serine + H2O <=> L-Serine + Orthophosphate (R00582, EC 3.1.3.3). Catalysed by phosphoserine phosphatase: serB (G7047_03055), serB (G7047_03715).

[Phenylalanine biosynthesis, chorismate => phenylpyruvate => phenylalanine (module M00024, complete in this genome)]
1. Chorismate <=> Prephenate (R01715, EC 5.4.99.5). Catalysed by chorismate mutase / prephenate dehydratase: pheA (G7047_13875).
2. Prephenate => Phenylpyruvate. Prephenate <=> Phenylpyruvate + H2O + CO2 (R01373, EC 4.2.1.51, 4.2.1.91). Catalysed by cyclohexadienyl dehydratase: G7047_16335; chorismate mutase / prephenate dehydratase: pheA.
3. Phenylpyruvate => L-Phenylalanine. L-Phenylalanine + 2-Oxoglutarate <=> Phenylpyruvate + L-Glutamate (R00694, EC 2.6.1.57, 2.6.1.9). Catalysed by histidinol-phosphate aminotransferase: G7047_03555, G7047_17390; aromatic-amino-acid transaminase: G7047_12070.

[Tyrosine biosynthesis, chorismate => HPP => tyrosine (module M00025, complete in this genome)]
1. Chorismate => Prephenate. Reaction R01715 (pheA), as in step 1 of module M00024.
2. Prephenate => 3-(4-Hydroxyphenyl)pyruvate. Prephenate + NAD+ <=> 3-(4-Hydroxyphenyl)pyruvate + CO2 + NADH + H+ (R01728, EC 1.3.1.12). Catalysed by prephenate dehydrogenase: G7047_13880.
3. 3-(4-Hydroxyphenyl)pyruvate => L-Tyrosine. L-Tyrosine + 2-Oxoglutarate <=> 3-(4-Hydroxyphenyl)pyruvate + L-Glutamate (R00734, EC 2.6.1.57, 2.6.1.9). Catalysed by histidinol-phosphate aminotransferase: G7047_03555, G7047_17390; aromatic-amino-acid transaminase: G7047_12070.

[Citrate cycle, first carbon oxidation, oxaloacetate => 2-oxoglutarate (module M00010, complete in this genome)]
1. Oxaloacetate + Acetyl-CoA => Citrate. Citrate + CoA <=> Acetyl-CoA + H2O + Oxaloacetate (R00351, EC 2.3.3.1, 2.3.3.5). Catalysed by citrate synthase: G7047_03970, G7047_06405, G7047_07645, G7047_09030; 2-methylcitrate synthase: prpC (G7047_06845).
2. Citrate => Isocitrate. Citrate <=> cis-Aconitate + H2O (R01325, EC 4.2.1.3). Catalysed by aconitate hydratase: G7047_01965; aconitate hydratase 2 / 2-methylisocitrate dehydratase: acnB (G7047_04025). Then: Isocitrate <=> cis-Aconitate + H2O (R01900, EC 4.2.1.3). Catalysed by aconitate hydratase: G7047_01965; aconitate hydratase 2 / 2-methylisocitrate dehydratase: acnB. Alternatively: Citrate <=> Isocitrate (R01324, EC 4.2.1.3). Catalysed by aconitate hydratase: G7047_01965; aconitate hydratase 2 / 2-methylisocitrate dehydratase: acnB.
3. Isocitrate => 2-Oxoglutarate. Isocitrate + NADP+ <=> Oxalosuccinate + NADPH + H+ (R01899, EC 1.1.1.42). Catalysed by isocitrate dehydrogenase: icd (G7047_12410), G7047_12440. Then: Oxalosuccinate <=> 2-Oxoglutarate + CO2 (R00268, EC 1.1.1.42). Catalysed by isocitrate dehydrogenase: icd, G7047_12440. Alternatively: Isocitrate + NADP+ <=> 2-Oxoglutarate + CO2 + NADPH + H+ (R00267, EC 1.1.1.42). Catalysed by isocitrate dehydrogenase: icd, G7047_12440.

[Proline biosynthesis, glutamate => proline (module M00015, complete in this genome)]
1. L-Glutamate => L-Glutamyl 5-phosphate. ATP + L-Glutamate <=> ADP + L-Glutamyl 5-phosphate (R00239, EC 2.7.2.11). Catalysed by glutamate 5-kinase: G7047_17095.
2. L-Glutamyl 5-phosphate => L-Glutamate 5-semialdehyde. L-Glutamate 5-semialdehyde + Orthophosphate + NADP+ <=> L-Glutamyl 5-phosphate + NADPH + H+ (R03313, EC 1.2.1.41). Catalysed by glutamate-5-semialdehyde dehydrogenase: G7047_26840.
3. L-Glutamate 5-semialdehyde => (S)-1-Pyrroline-5-carboxylate. L-Glutamate 5-semialdehyde <=> (S)-1-Pyrroline-5-carboxylate + H2O (R03314). Non-enzymatic.
4. (S)-1-Pyrroline-5-carboxylate => L-Proline. L-Proline + NADP+ <=> (S)-1-Pyrroline-5-carboxylate + NADPH + H+ (R01251, EC 1.5.1.2). Catalysed by pyrroline-5-carboxylate reductase: G7047_20600.

[Arginine biosynthesis, ornithine => arginine (module M00844, complete in this genome)]
1. Carbamoyl phosphate + L-Ornithine => L-Citrulline. Carbamoyl phosphate + L-Ornithine <=> Orthophosphate + L-Citrulline (R01398, EC 2.1.3.3). Catalysed by ornithine carbamoyltransferase: argF (G7047_15610).
2. L-Citrulline + L-Aspartate => N-(L-Arginino)succinate. ATP + L-Citrulline + L-Aspartate <=> AMP + Diphosphate + N-(L-Arginino)succinate (R01954, EC 6.3.4.5). Catalysed by argininosuccinate synthase: argG (G7047_14090).
3. N-(L-Arginino)succinate => L-Arginine + Fumarate. N-(L-Arginino)succinate <=> Fumarate + L-Arginine (R01086, EC 4.3.2.1). Catalysed by argininosuccinate lyase: argH (G7047_00990), G7047_02015.

[Cysteine biosynthesis, serine => cysteine (module M00021, complete in this genome)]
1. L-Serine => O-Acetyl-L-serine. L-Serine + Acetyl-CoA <=> O-Acetyl-L-serine + CoA (R00586, EC 2.3.1.30). Catalysed by serine O-acetyltransferase: cysE (G7047_14965), G7047_17845.
2. O-Acetyl-L-serine + Hydrogen sulfide => L-Cysteine. O-Acetyl-L-serine + Hydrogen sulfide <=> L-Cysteine + Acetate (R00897, EC 2.5.1.47). Catalysed by cysteine synthase: G7047_15920, cysK (G7047_27740).

[Methionine biosynthesis, aspartate => homoserine => methionine (module M00017, partly present)]
1. L-Aspartate => 4-Phospho-L-aspartate. Reaction R00480 (G7047_05270), as in step 1 of module M00016.
2. 4-Phospho-L-aspartate => L-Aspartate 4-semialdehyde. Reaction R02291 (asd), as in step 2 of module M00016.
3. L-Aspartate 4-semialdehyde => L-Homoserine. Reaction R01773 (G7047_01510, G7047_23275), as in step 3 of module M00018. Alternatively: Reaction R01775 (G7047_01510, G7047_23275), as in step 3 of module M00018.
4. L-Homoserine => O-Succinyl-L-homoserine. Succinyl-CoA + L-Homoserine <=> CoA + O-Succinyl-L-homoserine (R01777, EC 2.3.1.46). Catalysed by homoserine O-acetyltransferase/O-succinyltransferase: G7047_22515.
5. O-Succinyl-L-homoserine => L-Cystathionine. Reaction R03260. No gene is listed for this step.
6. From the product of step 3: L-Homoserine => O-Phospho-L-homoserine. Reaction R01771 (G7047_00930), as in step 4 of module M00018.
7. O-Phospho-L-homoserine => L-Cystathionine. Reaction R13363. No gene is listed for this step.
8. L-Cystathionine => L-Homocysteine. L-Cystathionine + H2O <=> L-Homocysteine + Ammonia + Pyruvate (R01286, EC 4.4.1.13). Catalysed by cysteine-S-conjugate beta-lyase: G7047_12185.
9. L-Homocysteine => L-Methionine. 5-Methyltetrahydrofolate + L-Homocysteine <=> Tetrahydrofolate + L-Methionine (R00946, EC 2.1.1.13). Catalysed by 5-methyltetrahydrofolate--homocysteine methyltransferase: G7047_24075, metH (G7047_24420). Alternatively: 5-Methyltetrahydropteroyltri-L-glutamate + L-Homocysteine <=> Tetrahydropteroyltri-L-glutamate + L-Methionine (R04405, EC 2.1.1.14). Catalysed by 5-methyltetrahydropteroyltriglutamate--homocysteine methyltransferase: metE (G7047_06870).

[Isoleucine biosynthesis, pyruvate => 2-oxobutanoate (module M00535, partly present)]
1. Pyruvate => (R)-2-Methylmalate. Reaction R07399. No gene is listed for this step.
2. (R)-2-Methylmalate => 2-Methylmaleate. (R)-2-Methylmalate <=> 2-Methylmaleate + H2O (R03896, EC 4.2.1.35). Catalysed by 3-isopropylmalate/(R)-2-methylmalate dehydratase large subunit: leuC (G7047_01395); 3-isopropylmalate/(R)-2-methylmalate dehydratase small subunit: leuD (G7047_01385).
3. 2-Methylmaleate => D-erythro-3-Methylmalate. 2-Methylmaleate + H2O <=> D-erythro-3-Methylmalate (R03898, EC 4.2.1.35). Catalysed by 3-isopropylmalate/(R)-2-methylmalate dehydratase large subunit: leuC; 3-isopropylmalate/(R)-2-methylmalate dehydratase small subunit: leuD.
4. D-erythro-3-Methylmalate => 2-Oxobutanoate. 2-Oxobutanoate + CO2 + NADH + H+ <=> D-erythro-3-Methylmalate + NAD+ (R00994, EC 1.1.1.85). Catalysed by 3-isopropylmalate dehydrogenase: leuB (G7047_01380).

[Formaldehyde assimilation, ribulose monophosphate pathway (module M00345, partly present)]
1. D-Ribulose 5-phosphate + Formaldehyde <=> D-arabino-Hex-3-ulose 6-phosphate. Reaction R05338. No gene is listed for this step.
2. D-arabino-Hex-3-ulose 6-phosphate <=> D-Fructose 6-phosphate. Reaction R05339. No gene is listed for this step.
3. D-Fructose 6-phosphate <=> D-Fructose 1,6-bisphosphate. ATP + D-Fructose 6-phosphate <=> ADP + D-Fructose 1,6-bisphosphate (R00756, EC 2.7.1.11). Catalysed by ATP-dependent phosphofructokinase / diphosphate-dependent phosphofructokinase: G7047_01255.
4. D-Fructose 1,6-bisphosphate <=> D-Glyceraldehyde 3-phosphate. D-Fructose 1,6-bisphosphate <=> Glycerone phosphate + D-Glyceraldehyde 3-phosphate (R01068, EC 4.1.2.13). Catalysed by fructose-bisphosphate aldolase, class II: G7047_26605.

[Further reactions]
* N-Acetyl-L-citrulline => L-Citrulline. N-Acetyl-L-citrulline + H2O <=> Acetate + L-Citrulline (R09107, EC 3.5.1.16). Catalysed by acetylornithine deacetylase: argE, G7047_05980.
* L-Threonine => 2-Oxobutanoate. L-Threonine <=> 2-Oxobutanoate + Ammonia (R00996, EC 4.3.1.19). Catalysed by threonine dehydratase: G7047_06970, ilvA (G7047_18425), G7047_23985, G7047_27300.
* L-Methionine => S-Adenosyl-L-methionine. Orthophosphate + Diphosphate + S-Adenosyl-L-methionine <=> ATP + L-Methionine + H2O (R00177, EC 2.5.1.6). Catalysed by S-adenosylmethionine synthetase: G7047_18215.
* S-Adenosyl-L-homocysteine => S-Ribosyl-L-homocysteine. S-Adenosyl-L-homocysteine + H2O <=> S-Ribosyl-L-homocysteine + Adenine (R00194, EC 3.2.2.9). Catalysed by adenosylhomocysteine nucleosidase: G7047_26635.
* L-Arginine => L-Ornithine + Urea. L-Arginine + H2O <=> L-Ornithine + Urea (R00551, EC 3.5.3.1). Catalysed by arginase: rocF (G7047_21695).
* Prephenate => L-Arogenate. Oxaloacetate + L-Arogenate <=> L-Aspartate + Prephenate (R01731, EC 2.6.1.57). Catalysed by aromatic-amino-acid transaminase: G7047_12070.
* L-Arogenate => L-Phenylalanine. L-Arogenate <=> L-Phenylalanine + H2O + CO2 (R00691, EC 4.2.1.51, 4.2.1.91). Catalysed by cyclohexadienyl dehydratase: G7047_16335; chorismate mutase / prephenate dehydratase: pheA.
* D-Ribose 5-phosphate => 5-Phospho-alpha-D-ribose 1-diphosphate. ATP + D-Ribose 5-phosphate <=> AMP + 5-Phospho-alpha-D-ribose 1-diphosphate (R01049, EC 2.7.6.1). Catalysed by ribose-phosphate pyrophosphokinase: G7047_16805.
* 3-Methyl-2-oxobutanoic acid => alpha-Isopropylmalate. alpha-Isopropylmalate + CoA <=> Acetyl-CoA + 3-Methyl-2-oxobutanoic acid + H2O (R01213, EC 2.3.3.13). Catalysed by 2-isopropylmalate synthase: G7047_07575, leuA (G7047_23765).
* alpha-Isopropylmalate => (2R,3S)-3-Isopropylmalate. (2R,3S)-3-Isopropylmalate <=> alpha-Isopropylmalate (R10170, EC 4.2.1.33). Catalysed by 3-isopropylmalate/(R)-2-methylmalate dehydratase large subunit: leuC; 3-isopropylmalate/(R)-2-methylmalate dehydratase small subunit: leuD.
* (2R,3S)-3-Isopropylmalate => 4-Methyl-2-oxopentanoate. (2R,3S)-3-Isopropylmalate + NAD+ <=> 4-Methyl-2-oxopentanoate + CO2 + NADH + H+ (R10052, EC 1.1.1.85). Catalysed by 3-isopropylmalate dehydrogenase: leuB.
* L-Glutamate => L-Glutamine. ATP + L-Glutamate + Ammonia <=> ADP + Orthophosphate + L-Glutamine (R00253, EC 6.3.1.2). Catalysed by glutamine synthetase: glnA (G7047_02255).
* L-Glutamine => L-Glutamate. 2 L-Glutamate + NADP+ <=> L-Glutamine + 2-Oxoglutarate + NADPH + H+ (R00114, EC 1.4.1.13). Catalysed by glutamate synthase (NADPH) large chain: G7047_18045; glutamate synthase (NADPH) small chain: G7047_18040.
* Glycine <=> L-Serine. 5,10-Methylenetetrahydrofolate + Glycine + H2O <=> Tetrahydrofolate + L-Serine (R00945, EC 2.1.2.1). Catalysed by glycine hydroxymethyltransferase: G7047_06450.
* L-Serine => Pyruvate. L-Serine <=> Pyruvate + Ammonia (R00220, EC 4.3.1.17, 4.3.1.19). Catalysed by L-serine dehydratase: G7047_24130; threonine dehydratase: G7047_06970, ilvA, G7047_23985, G7047_27300.
* L-Ornithine => L-Proline. L-Ornithine <=> L-Proline + Ammonia (R00671, EC 4.3.1.12). Catalysed by ornithine cyclodeaminase: G7047_12575.
* 2-Oxoglutarate <=> L-Glutamate. L-Alanine + 2-Oxoglutarate <=> Pyruvate + L-Glutamate (R00258, EC 2.6.1.2). Catalysed by alanine-synthesizing transaminase: G7047_01505.
* (S)-1-Pyrroline-5-carboxylate => L-Proline. L-Proline + NAD+ <=> (S)-1-Pyrroline-5-carboxylate + NADH + H+ (R01248, EC 1.5.1.2). Catalysed by pyrroline-5-carboxylate reductase: G7047_20600.
* O-Phospho-L-serine => L-Cysteine. O-Phospho-L-serine + Hydrogen sulfide <=> L-Cysteine + Orthophosphate (R07274, EC 2.5.1.47). Catalysed by cysteine synthase: G7047_15920, cysK.
* L-Phenylalanine => L-Tyrosine. Tetrahydrobiopterin + L-Phenylalanine + Oxygen <=> Dihydrobiopterin + L-Tyrosine + H2O (R01795, EC 1.14.16.1). Catalysed by phenylalanine-4-hydroxylase: G7047_19665.
* O-Acetyl-L-serine => S-Sulfo-L-cysteine. O-Acetyl-L-serine + Thiosulfate <=> S-Sulfo-L-cysteine + Acetate (R03132, EC 2.5.1.144). Catalysed by S-sulfo-L-cysteine synthase (O-acetyl-L-serine-dependent): cysM (G7047_15390).
* L-Histidinol => L-Histidine. L-Histidinol + 2 NAD+ + H2O <=> L-Histidine + 2 NADH + 2 H+ (R01158, EC 1.1.1.23). Catalysed by histidinol dehydrogenase: hisD.
* L-Leucine <=> 4-Methyl-2-oxopentanoate. L-Leucine + 2-Oxoglutarate <=> 4-Methyl-2-oxopentanoate + L-Glutamate (R01090, EC 2.6.1.42). Catalysed by branched-chain amino acid aminotransferase: G7047_25060.

[Modules complete in this genome]
* Valine/isoleucine biosynthesis, pyruvate => valine / 2-oxobutanoate => isoleucine (M00019)
* Serine biosynthesis, glycerate-3P => serine (M00020)
* Cysteine biosynthesis, serine => cysteine (M00021)
* Shikimate pathway, phosphoenolpyruvate + erythrose-4P => chorismate (M00022)
* Tryptophan biosynthesis, chorismate => tryptophan (M00023)
* Phenylalanine biosynthesis, chorismate => phenylpyruvate => phenylalanine (M00024)
* Tyrosine biosynthesis, chorismate => HPP => tyrosine (M00025)
* Histidine biosynthesis, PRPP => histidine (M00026)
* Ornithine biosynthesis, glutamate => ornithine (M00028)
* Citrate cycle, first carbon oxidation, oxaloacetate => 2-oxoglutarate (M00010)
* Glycolysis, core module involving three-carbon compounds (M00002)
* PRPP biosynthesis, ribose-5P => PRPP (M00005)
* Pentose phosphate pathway, non-oxidative phase, fructose-6P => ribose-5P (M00007)
* Proline biosynthesis, glutamate => proline (M00015)
* Lysine biosynthesis, succinyl-DAP pathway, aspartate => lysine (M00016)
* Threonine biosynthesis, aspartate => homoserine => threonine (M00018)
* Isoleucine biosynthesis, threonine => 2-oxobutanoate => isoleucine (M00570)
* Leucine biosynthesis, 2-oxoisovalerate => 2-oxoisocaproate (M00432)
* Arginine biosynthesis, ornithine => arginine (M00844)
